SRR9275362.asm1 (Gibbons-Lab/2021_microbiome_course_data): Amino Acid Metabolism
Organism: an organism or community that the file does not name
41 reactions and 24 genes.
The model file names no subsystems; reactions are grouped by the subsystem or pathway that their identifiers have in BiGG, VMH, KEGG or MetaCyc, so a group may be only a fragment of its pathway.

1. 2-Acetolactate methylmutase (2ACLMM)
   (S)-2-Acetolactate => 2-Oxo-3-hydroxyisovalerate  (cytosol)
   Genes: k141_17_183

2. (R)-2,3-Dihydroxy-3-methylbutanoate:NADP+ oxidoreductase (KARA4)
   (R)-2,3-Dihydroxy-3-methylbutanoate + NADP+ <=> 2-Oxo-3-hydroxyisovalerate + H+ + NADPH  (cytosol)
   Genes: k141_17_183

3. 2 methylbutanal dehydrogenase acid forming (2MBALDH)
   2 methylbutyraldehyde + H2O + NAD+ <=> 2 methyl butanoic acid + 2 H+ + NADH  (cytosol)

4. Acetolactate synthase (ACLS_b), EC 2.2.1.6
   (S)-2-Acetolactate + Thiamine diphosphate <=> Hydroxy ethyl Thiamin diphosphate + Pyruvate  (cytosol)
   Genes: k141_11_167

5. O3-Acetyl-L-serine acetate-lyase (adding hydrogen sulfide) (ACSERHS)
   O-Acetyl-L-serine + Reduced thioredoxin + Thiosulfate => Acetate + L-Cysteine + Sulfite + Oxidized thioredoxin + H+  (cytosol)
   Genes: k141_12_107

6. Aspartate transaminase (ASPTA4)
   2-Oxoglutarate + L-Cysteine => L-Glutamate + Mercaptopyruvate  (cytosol)
   Genes: k141_11_143

7. Aminopeptidase (AMPEP5)
   Ala L glu L + H2O <=> L-Alanine + L-Glutamate  (cytosol)
   Genes: k141_19_42

8. L-alanine dehydrogenase (ALAD_L), EC 1.4.1.1
   L-Alanine + H2O + NAD+ => H+ + NADH + Ammonium + Pyruvate  (cytosol)
   Genes: k141_21_219
   Rhea 18405, 18406; KEGG R00396; MetaNetX MNXR95687

9. Aminopeptidase (AMPEP13)
   Ala L asp L + H2O <=> L-Alanine + L-Aspartate  (cytosol)
   Genes: k141_19_42

10. Aminopeptidase (AMPEP14)
   H2O + H+ + Met L ala L C8H16N2O3S <=> L-Alanine + L-Methionine  (cytosol)
   Genes: k141_19_42

11. Aminopeptidase (AMPEP10)
   Gly asp L + H2O <=> L-Aspartate + Glycine  (cytosol)
   Genes: k141_19_42

12. Argininosuccinate synthase, reversible (ARGSS2)
   L-Aspartate + ATP + L-Citrulline => AMP + N(omega)-(L-Arginino)succinate + Diphosphate + H+  (cytosol)
   Genes: k141_31_21

13. Aminopeptidase (AMPEP1)
   Gly asn L + H2O <=> L-Asparagine + Glycine  (cytosol)
   Genes: k141_19_42

14. Aminopeptidase (AMPEP8)
   Gly glu L + H2O <=> L-Glutamate + Glycine  (cytosol)
   Genes: k141_19_42

15. Ornithine transacetylase (ORNTAC), EC 2.3.1.35
   N2-Acetyl-L-ornithine + L-Glutamate <=> N-Acetyl-L-glutamate + Ornithine  (cytosol)
   Genes: k141_31_16
   Rhea 15349, 15350; KEGG R02282; MetaNetX MNXR102221

16. Ornithine carbamoyltransferase (OCBT_2)
   Carbamoyl phosphate + Ornithine <=> L-Citrulline + H+ + Phosphate  (cytosol)
   Genes: k141_31_19

17. Aminopeptidase (AMPEP11)
   Gly pro L C7H12N2O3 + H2O => Glycine + H+ + L-Proline  (cytosol)
   Genes: k141_19_42

18. Aminopeptidase (AMPEP15)
   H2O + Proline-histidine-glutamine tripeptide => L-Glutamate + L-Histidine + L-Proline  (cytosol)
   Genes: k141_19_42

19. Aminopeptidase (AMPEP18)
   H2O + Serine-glutamine-glycine tripeptide => L-Glutamate + Glycine + L-Serine  (cytosol)
   Genes: k141_19_42

20. Carbamoyl-phosphate synthase (glutamine-hydrolysing) (CBPS_1)
   2 ATP + L-Glutamine + H2O + Bicarbonate => 2 ADP + Carbamoyl phosphate + L-Glutamate + 2 H+ + Phosphate  (cytosol)
   Genes: k141_21_423 and k141_21_424

21. Chorismate synthase (CHORS_1)
   5-O-(1-Carboxyvinyl)-3-phosphoshikimate => Chorismate + Phosphate  (cytosol)
   Genes: k141_21_240

22. Cystathionine gamma-lyase (CYSGL)
   O-Acetyl-L-serine + L-Homocysteine => Acetate + L-Cystathionine + H+  (cytosol)
   Genes: k141_12_108

23. 3-dehydroquinate synthase (DHQS_2)
   2-Dehydro-3-deoxy-D-arabino-heptonate 7-phosphate => 3-Dehydroquinate + Phosphate  (cytosol)
   Genes: k141_21_239

24. Homoserine kinase (HSK_2)
   ATP + L-Homoserine => ADP + O-Phospho-L-homoserine + H+  (cytosol)
   Genes: k141_9_32

25. 3-isopropylmalate dehydrogenase (IPMD_1)
   3-Carboxy-2-hydroxy-4-methylpentanoate + NAD+ => (2S)-2-isopropyl-3-oxosuccinate + H+ + NADH  (cytosol)
   Genes: k141_25_21

26. (2S)-2-isopropyl-3-oxosuccinate decarboxylation (spontaneous) (IPMD2)
   (2S)-2-isopropyl-3-oxosuccinate + H+ => 4-Methyl-2-oxopentanoate + CO2  (cytosol)

27. L-Histidinol NAD oxidoreductase (LHISO)
   L-Histidinol + NAD+ => H+ + L-Histidinal + NADH  (cytosol)
   Genes: k141_19_89

28. L-Histidinal NAD oxidoreductase (LHIST)
   H2O + L-Histidinal + NAD+ => 2 H+ + L-Histidine + NADH  (cytosol)
   Genes: k141_19_89

29. 5-methyltetrahydropteroyltriglutamate methyltransferase (MHPGLUT2)
   S-Adenosyl-L-homocysteine + H+ + 5 Methyltetrahydropteroyltri L glutamate C25H36N8O12 <=> S-Adenosyl-L-methionine + Tetrahydropteroyltri L glutamate C24H34N8O12  (cytosol)
   Genes: k141_21_130

30. Pyridoxal-5-phosphate synthase (PLPS)
   Glyceraldehyde 3-phosphate + L-Glutamine + Alpha-D-Ribose 5-phosphate => L-Glutamate + 3 H2O + H+ + Phosphate + Pyridoxal 5'-phosphate  (cytosol)
   Genes: k141_9_40 and k141_9_41
   MetaNetX MNXR103011

31. Pyridoxal-5-phosphate synthase (PLPS_1)
   Glyceraldehyde 3-phosphate + L-Glutamine + D-Ribulose 5-phosphate => L-Glutamate + 3 H2O + H+ + Phosphate + Pyridoxal 5'-phosphate  (cytosol)
   Genes: k141_9_40 and k141_9_41

32. Phosphoribosyl-ATP pyrophosphatase (PRATPP_1)
   H2O + 1-(5-Phosphoribosyl)-ATP => Diphosphate + 1-(5-Phosphoribosyl)-AMP + H+  (cytosol)
   Genes: k141_21_97

33. 2 oxobutanoyl coa phosphotransacetylation (PTAILE)
   2-Methylbutanoyl-CoA + Phosphate => 2 methylbutanoyl p + CoA  (cytosol)
   Genes: k141_21_257

34. 2 methylbutanoyl p acyl kinase (ACKILE)
   2 methylbutanoyl p + ADP => 2 methyl butanoic acid + ATP  (cytosol)
   Genes: k141_21_256

35. Isovaleryl coa phosphotransacetylation (PTALEU)
   Isovaleryl-CoA + Phosphate => CoA + Isovaleryl phosphate  (cytosol)
   Genes: k141_21_257

36. Isovaleryl p acyl kinase (ACKLEU)
   ADP + Isovaleryl phosphate => 3 methylbutanoic acid + ATP  (cytosol)
   Genes: k141_21_256

37. Isobutyryl phosphotransacetylase (PTAVAL)
   Isobutyryl-CoA + Phosphate => CoA + Isobutyryl phosphate  (cytosol)
   Genes: k141_21_257

38. Isobutyryl p acyl kinase (ACKVAL)
   ADP + Isobutyryl phosphate => 2 methylpropanoic acid + ATP  (cytosol)
   Genes: k141_21_256

39. 2 methylpropanoic acid transport H symport (2MPAt6)
   2 methylpropanoic acid [cytosol] + H+ [cytosol] <=> 2 methylpropanoic acid [extracellular space] + H+ [extracellular space]

40. Phospho-threonine phosphatase (PTHRP)
   H2O + L-Threonine O-3-phosphate <=> Phosphate + L-Threonine  (cytosol)
   Genes: k141_17_226

41. Phenylpyruvate oxidation chemical (PHPYROX)
   O2 + Phenylpyruvate => Benzaldehyde + H+ + Oxalate  (cytosol)